One subsystem of Path2Models BMID000000140503, a genome-scale metabolic model of Novosphingobium aromaticivorans (strain DSM 12444): 26 reactions and 35 genes.
The model assigns no subsystems; reactions are grouped by the KEGG pathway of their KEGG reaction, so a group may be only a fragment of its pathway. Arrows are two-way because the pipeline did not curate directions.

1. alpha-D-Glucose 6-phosphate ketol-isomerase, EC 5.3.1.9
   beta-D-fructofuranose 6-phosphate(2-) <-> alpha-D-glucose 6-phosphate(2-)  (intracellular)
   Genes: Saro_1809 or MetaCyc_GHBU_1834_MONOMER

2. alpha-D-Glucose 1-phosphate 1,6-phosphomutase, EC 5.4.2.10, 5.4.2.2, 5.4.2.5, 5.4.2.6, 5.4.2.8
   alpha-D-glucose 6-phosphate(2-) <-> alpha-D-glucose 1-phosphate(2-)  (intracellular)
   Genes: Saro_1655 or MetaCyc_GHBU_3801_MONOMER or MetaCyc_GHBU_1680_MONOMER

3. UTP:alpha-D-glucose-1-phosphate uridylyltransferase, EC 2.7.7.9
   H(+) + diphosphate(3-) + UDP-D-glucose(2-) <-> H(+) + UTP (3-) + alpha-D-glucose 1-phosphate(2-)  (intracellular)
   Genes: Saro_0450 or MetaCyc_GHBU_455_MONOMER

4. UDP-glucose glucophosphohydrolase, EC 3.6.1.45, 3.6.1.8, 3.6.1.9
   H2O + UDP-D-glucose(2-) <-> 2 H(+) + UMP(2-) + alpha-D-glucose 1-phosphate(2-)  (intracellular)
   Genes: Saro_1933

5. ATP:alpha-D-glucose-1-phosphate adenylyltransferase, EC 2.7.7.27
   H(+) + ATP + alpha-D-glucose 1-phosphate(2-) <-> diphosphate(3-) + ADP-D-glucose  (intracellular)
   Genes: Saro_1657 or MetaCyc_GHBU_1682_MONOMER

6. ADP-glucose:1,4-alpha-D-glucan 4-alpha-D-glucosyltransferase, EC 2.4.1.21
   linear maltodextrin + ADP <-> ADP-D-glucose + linear maltodextrin  (intracellular)
   Genes: Saro_1656

7. 1,4-alpha-D-Glucan:1,4-alpha-D-glucan 6-alpha-D-(1,4-alpha-D-glucano)-transferase, EC 2.4.1.18
   linear maltodextrin <-> starch  (intracellular)
   Genes: Saro_1658

8. 1,4-alpha-D-Glucan:orthophosphate alpha-D-glucosyltransferase, EC 2.4.1.1
   linear maltodextrin + alpha-D-glucose 1-phosphate(2-) <-> starch + phosphate  (intracellular)
   Genes: Saro_1659

9. R09995
   alpha,alpha-trehalose <-> starch  (intracellular)
   Genes: Saro_1654

10. 1,4-alpha-D-Glucan:1,4-alpha-D-glucan 4-alpha-D-glycosyltransferase, EC 2.4.1.25
   maltose <-> D-glucopyranose + linear maltodextrin  (intracellular)
   Genes: Saro_1891 or Saro_1892 or Saro_2446

11. 1,3-beta-D-Glucan glucanohydrolase, EC 3.2.1.39
   H2O + 1,3-beta-D-Glucan <-> 1,3-beta-D-Glucan + D-glucopyranose  (intracellular)
   Genes: Saro_1608

12. Sucrose:2,1-beta-D-fructan 1-beta-D-fructosyltransferase, EC 2.4.1.10
   sucrose + Levan <-> D-glucopyranose + Levan  (intracellular)
   Genes: Saro_1879

13. 2,6-beta-D-Fructan fructanohydrolase, EC 3.2.1.65
   H2O + Levan <-> Levan  (intracellular)
   Genes: Saro_1884

14. ATP:alpha-D-glucose 6-phosphotransferase, EC 2.7.1.1, 2.7.1.2
   H(+) + alpha-D-glucose 6-phosphate(2-) + ADP <-> ATP + alpha-D-glucose  (intracellular)
   Genes: Saro_1896

15. sucrose alpha-glucohydrolase, EC 3.2.1.20, 3.2.1.21, 3.2.1.22, 3.2.1.26, 3.2.1.48
   sucrose + H2O <-> beta-D-fructofuranose + alpha-D-glucose  (intracellular)
   Genes: Saro_1891 or Saro_1892 or Saro_2446

16. D-Glucoside glucohydrolase, EC 3.2.1.21
   H2O + D-glucoside <-> a primary alcohol + alpha-D-glucose  (intracellular)
   Genes: Saro_1611 or Saro_1729 or Saro_2419

17. maltose glucohydrolase, EC 3.2.1.20
   maltose + H2O <-> 2 alpha-D-glucose  (intracellular)
   Genes: Saro_1891 or Saro_1892 or Saro_2446

18. alpha-D-Glucose 6-phosphate phosphohydrolase, EC 3.1.3.9
   H2O + alpha-D-glucose 6-phosphate(2-) <-> phosphate + alpha-D-glucose  (intracellular)
   Genes: Saro_1896

19. ATP:D-fructose 6-phosphotransferase, EC 2.7.1.1, 2.7.1.4
   H(+) + ADP + beta-D-fructofuranose 6-phosphate(2-) <-> beta-D-fructofuranose + ATP  (intracellular)
   Genes: Saro_1885 or MetaCyc_GHBU_1913_MONOMER

20. UDPglucose:D-glucose-6-phosphate 1-alpha-D-glucosyltransferase, EC 2.4.1.15
   H(+) + UDP + alpha,alpha-trehalose 6-phosphate(2-) <-> alpha-D-glucose 6-phosphate(2-) + UDP-D-glucose(2-)  (intracellular)
   Genes: Saro_1505 or MetaCyc_GHBU_1529_MONOMER

21. UDP-glucose:NAD+ 6-oxidoreductase, EC 1.1.1.22
   H2O + UDP-D-glucose(2-) + 2 NAD(+) <-> 3 H(+) + 2 NADH(2-) + UDP-alpha-D-glucuronate(3-)  (intracellular)
   Genes: Saro_3255 or MetaCyc_GHBU_3220_MONOMER or MetaCyc_GHBU_3222_MONOMER or MetaCyc_GHBU_3327_MONOMER

22. UDP-glucuronate 4-epimerase, EC 5.1.3.6
   UDP-alpha-D-galacturonate <-> UDP-alpha-D-glucuronate(3-)  (intracellular)
   Genes: Saro_3151

23. cellobiose glucohydrolase, EC 3.2.1.21
   H2O + cellobiose <-> 2 beta-D-glucose  (intracellular)
   Genes: Saro_1611 or Saro_1729 or Saro_2419

24. 1,4-beta-D-Glucan glucohydrolase, EC 3.2.1.21
   H2O + Cellulose <-> beta-D-glucose + Cellulose  (intracellular)
   Genes: Saro_1611 or Saro_1729 or Saro_2419

25. Trehalose-6-phosphate phosphohydrolase, EC 3.1.3.12
   H2O + alpha,alpha-trehalose 6-phosphate(2-) <-> alpha,alpha-trehalose + phosphate  (intracellular)
   Genes: Saro_1503 or MetaCyc_GHBU_1527_MONOMER

26. beta-D-Glucose 1-phosphate 1,6-phosphomutase, EC 5.4.2.6
   beta-D-glucose 1-phosphate(2-) <-> beta-D-glucose 6-phosphate(2-)  (intracellular)

Genes: Saro_1809, MetaCyc_GHBU_1834_MONOMER, Saro_1655, MetaCyc_GHBU_3801_MONOMER, MetaCyc_GHBU_1680_MONOMER, Saro_1896, Saro_0450, MetaCyc_GHBU_455_MONOMER, Saro_3255, MetaCyc_GHBU_3220_MONOMER, MetaCyc_GHBU_3222_MONOMER, MetaCyc_GHBU_3327_MONOMER, Saro_1885, MetaCyc_GHBU_1913_MONOMER, Saro_1933, Saro_1611, Saro_1729, Saro_2419, Saro_1891, Saro_1892, Saro_2446, Saro_1608, Saro_3151, Saro_1505, MetaCyc_GHBU_1529_MONOMER, Saro_1657, MetaCyc_GHBU_1682_MONOMER, Saro_1658, Saro_1503, MetaCyc_GHBU_1527_MONOMER, Saro_1659, Saro_1879, Saro_1656, Saro_1884, Saro_1654

Subsystem: Starch and sucrose metabolism